Phosphatidylcholine Biosynthesis PC(24:1(15Z)/14:1(9Z)) (SMP0166800, PW168469)

Organism: Rattus norvegicus
Category: Metabolite Pathway / Metabolic
Propagated by homology from PW015899

Summary:
Phosphatidylcholines (PC) are a class of phospholipids that incorporate a phosphocholine headgroup into a diacylglycerol backbone. They are the most abundant phospholipid in eukaryotic cell membranes and has both structural and signalling roles. In eukaryotes, there exist two phosphatidylcholine biosynthesis pathways: the Kennedy pathway and the methylation pathway. The Kennedy pathway begins with the direct phosphorylation of free choline into phosphocholine followed by conversion into CDP-choline and subsequently phosphatidylcholine. It is the major synthesis route in animals. The methylation pathway involves the 3 successive methylations of phosphatidylethanolamine to form phosphatidylcholine. The first reaction of the Kennedy pathway involves the cytosol-localized enzyme choline/ethanolamine kinase catalyzing the conversion of choline into phosphocholine. Second, choline-phosphate cytidylyltransferase, localized to the endoplasmic reticulum membrane, catalyzes the conversion of phosphocholine to CDP-choline. Last, choline/ethanolaminephosphotransferase catalyzes phosphatidylcholine biosynthesis from CDP-choline. It requires either magnesium or manganese ions as cofactors. A parallel Kennedy pathway forms phosphatidylethanolamine from ethanolamine - the only difference being a different enzyme, ethanolamine-phosphate cytidylyltransferase, catalyzing the second step. Phosphatidylethanolamine is also synthesized from phosphatidylserine in the mitochondrial membrane by phosphatidylserine decarboxylase. Phosphatidylethanolamine funnels into the methylation pathway in which phosphatidylethanolamine N-methyltransferase (PEMT) then catalyzes three sequential N-methylation steps to convert phosphatidylethanolamine to phosphatidylcholine. PEMT uses S-adenosyl-L-methionine as a methyl donor.

Reactions among these elements:
1. Ethanolamine + Adenosine triphosphate => O-Phosphoethanolamine + Adenosine diphosphate + Hydrogen Ion; catalysed by Choline/ethanolamine kinase (Chka)
2. Cytidine triphosphate + O-Phosphoethanolamine => Pyrophosphate + CDP-ethanolamine; catalysed by Ethanolamine-phosphate cytidylyltransferase (Pcyt2)
3. CDP-ethanolamine + DG(24:1(15Z)/14:1(9Z)/0:0) => Cytidine monophosphate + PE(24:1(15Z)/14:1(9Z)); catalysed by Choline/ethanolaminephosphotransferase
4. S-Adenosylmethionine + PE(24:1(15Z)/14:1(9Z)) => S-Adenosylhomocysteine + PE-NMe(24:1(15Z)/14:1(9Z)); catalysed by Phosphatidylethanolamine N-methyltransferase
5. PE-NMe(24:1(15Z)/14:1(9Z)) + S-Adenosylmethionine => PE-NMe2(24:1(15Z)/14:1(9Z)) + S-Adenosylhomocysteine; catalysed by Phosphatidylethanolamine N-methyltransferase
6. S-Adenosylmethionine + PE-NMe2(24:1(15Z)/14:1(9Z)) => S-Adenosylhomocysteine + PC(24:1(15Z)/14:1(9Z)); catalysed by Phosphatidylethanolamine N-methyltransferase
7. Choline + Adenosine triphosphate => Phosphorylcholine + Adenosine diphosphate; catalysed by Choline/ethanolamine kinase (Chka)
8. Phosphorylcholine + Cytidine triphosphate + Hydrogen Ion => CDP-Choline + Pyrophosphate; catalysed by Choline-phosphate cytidylyltransferase (Pcyt1a)
9. CDP-Choline + DG(24:1(15Z)/14:1(9Z)/0:0) => Cytidine monophosphate + Hydrogen Ion + PC(24:1(15Z)/14:1(9Z)); catalysed by Choline/ethanolaminephosphotransferase
10. Phosphorylcholine => CDP-Choline; catalysed by Choline-phosphate cytidylyltransferase A (Pcyt2)
11. PS(24:1(15Z)/14:1(9Z)) => PE(24:1(15Z)/14:1(9Z)) + Carbon dioxide; catalysed by Phosphatidylserine decarboxylase

Proteins:
Ethanolamine-phosphate cytidylyltransferase (Pcyt2, Q6AZ30); Ethanolamine-phosphate cytidylyltransferase (Pcyt2, O88637); Phosphatidylethanolamine N-methyltransferase (Pemt, Q08388); Phosphatidylethanolamine N-methyltransferase (Pemt, Q5BK89); Choline-phosphate cytidylyltransferase; Choline/ethanolamine kinase; Choline/EthanolaminePhosphoTransferase

Genes in the diagram:
Pcyt1b, Etnk2, Selenoi, Pisd

Metabolites:
Adenosine diphosphate; Adenosine triphosphate; Carbon dioxide; CDP-Choline; CDP-ethanolamine; Choline; Cytidine monophosphate; Cytidine triphosphate; DG(24:1(15Z)/14:1(9Z)/0:0); Ethanolamine; Hydrogen Ion; O-Phosphoethanolamine; PC(24:1(15Z)/14:1(9Z)); PE(24:1(15Z)/14:1(9Z)); PE-NMe(24:1(15Z)/14:1(9Z)); PE-NMe2(24:1(15Z)/14:1(9Z)); Phosphorylcholine; PS(24:1(15Z)/14:1(9Z)); Pyrophosphate; S-Adenosylhomocysteine; S-Adenosylmethionine

References:
PMID 10493918, PMID 15489334, PMID 22673903, PMID 15057822, PMID 15632090